Cardiolipin Biosynthesis CL(10:0/15:1(9Z)/15:1(11Z)/22:0) (SMP0004237, PW005035)

Organism: Saccharomyces cerevisiae
Category: Metabolite Pathway / Metabolic

Description
The biosynthesis of cardiolipin (CL) begins in the endoplasmic reticulum. Glycerone phosphate interacts with an NADPH resulting in the release of NADP and glycerol 3-phosphate. Glycerol 3-phosphate reacts with glycerol-3-phosphate O-acyltransferase resulting in the release of 1-acyl-sn-glycerol 3-phosphate (lysophosphatidic acid or LysoPA). The resulting compound reacts with an acyl-CoA via lysophosphatidate acyltransferase, resulting in the release of a phosphatidic acid (PA or 1,2-diacyl-sn-glycerol 3-phosphate). Phosphatidic acid is transported to the mitochondrial outer membrane. Once in, it gets transported into the mitochondrial inner membrane. The phosphatidic acid reacts with cytidine triphosphate through a phosphatidate cytidyltransferase resulting in the release of a CDP-diacylglycerol (CDP-DG). The resulting compound reacts with a glycerol 3-phosphate through a CDP-diacylglycerol-glycerol-3-phosphate 3-phosphatidyltransferase resulting in the release of cytidine monophosphate and phosphatidylglycerophosphate (PGP). PGP reacts with phosphatidylglycerophosphatase GEP4 resulting in the release of phosphatidylglycerol (PG). PG reacts with a CDP-DG through a cardiolipin synthase resulting in the release of CL and cytidine monophosphate. Cardiolipin remodelling begins with the removal of an acyl chain to form 1-monolysocardiolipin (1-MLCL) via the lipase Cld1p. This is followed by the enzyme Taz1p transferring an acyl chain from a phospholipid (e.g. phosphatidylcholine) to reform cardiolipin.

Steps
1. Hydrogen Ion + Glycerone phosphate + NADPH => NADP + Glycerol 3-phosphate
2. (2E)-Hexadecenoyl-CoA + Glycerol 3-phosphate => Coenzyme A + 1-palmitoylglycerol 3-phosphate; catalyst: Glycerol-3-phosphate O-acyltransferase (GPT2, SCT1)
3. Palmityl-CoA + 1-palmitoylglycerol 3-phosphate => Coenzyme A + PA(10:0/15:1(9Z)); catalyst: oleoyl-CoA: lysophosphatidate acyltransferase (LOA1, ALE1, TGL4, SLC1, TGL5)
4. Transport: PA(10:0/15:1(9Z)) [Endoplasmic Reticulum] => PA(10:0/15:1(9Z)) [Mitochondrial Outer Membrane]; transporter: ERMES COMPLEX (MMM1, MDM12, MDM10, MDM34)
5. Transport: PA(10:0/15:1(9Z)) [Mitochondrial Outer Membrane] => PA(10:0/15:1(9Z)) [Inner Membrane]; transporter: Ups1/Mdm35p heterodimer (UPS1, MDM35)
6. Cytidine triphosphate + PA(10:0/15:1(9Z)) + Hydrogen Ion => Pyrophosphate + CDP-DG(10:0/15:1(9Z)); catalyst: Phosphatidate cytidylyltransferase (CDS1, TAM41); EC 2.7.7.41
7. Glycerol 3-phosphate + CDP-DG(10:0/15:1(9Z)) => Cytidine monophosphate + PGP(16:0/16:0) + Hydrogen Ion; catalyst: CDP-diacylglycerol--glycerol-3-phosphate 3-phosphatidyltransferase (PGS1); EC 2.7.8.5
8. Water + PGP(16:0/16:0) => PG(16:0/16:0) + Phosphate; catalyst: Phosphatidylglycerophosphatase GEP4, mitochondrial (GEP4); EC 3.1.3.27
9. PG(16:0/16:0) + CDP-DG(15:1(11Z)/22:0) => Cytidine monophosphate + CL(10:0/15:1(9Z)/15:1(11Z)/22:0) + Hydrogen Ion; catalyst: Cardiolipin synthase (CMP-forming) (CRD1); EC 2.7.8.41
10. CL(10:0/15:1(9Z)/15:1(11Z)/22:0) => CL(10:0/15:1(9Z)/15:1(11Z)/22:0) (the change is not specified)
11. CL(10:0/15:1(9Z)/15:1(11Z)/22:0) => 1-MLCL(0:0/16:0/16:0/16:0); catalyst: lipase Cldp1 (CENPK1137D_3078)
12. 1-MLCL(0:0/16:0/16:0/16:0) => 2-MLCL(16:0/16:0/16:0/0:0)
13. 2-MLCL(16:0/16:0/16:0/0:0) => 2-MLCL(16:0/16:0/16:0/0:0) (the change is not specified)
14. 2-MLCL(16:0/16:0/16:0/0:0) => CL(10:0/15:1(9Z)/15:1(11Z)/22:0); catalyst: transacylase Taz1p (CENPK1137D_1833)

Proteins
Glycerol-3-phosphate O-acyltransferase 2 (GPT2, P36148); Glycerol-3-phosphate O-acyltransferase 1 (SCT1, P32784); acyl-CoA:lyso-phospholipid acyltransferase (ALE1, Q08548); Probable 1-acyl-sn-glycerol-3-phosphate acyltransferase (SLC1, P33333); Lipase 4 (TGL4, P36165); Lysophosphatidic acid:oleoyl-CoA acyltransferase 1 (LOA1, Q06508); Lipase 5 (TGL5, Q12043); CDP-diacylglycerol--glycerol-3-phosphate 3-phosphatidyltransferase (PGS1, P25578); Phosphatidate cytidylyltransferase, mitochondrial (TAM41, P53230); Phosphatidylglycerophosphatase GEP4, mitochondrial (GEP4, P38812); Protein UPS1, mitochondrial (UPS1, Q05776); Mitochondrial distribution and morphology protein 34 (MDM34, P53083); Phosphatidate cytidylyltransferase (CDS1, P38221); Mitochondrial distribution and morphology protein 35 (MDM35, O60200); Maintenance of mitochondrial morphology protein 1 (MMM1, P41800); Mitochondrial distribution and morphology protein 10 (MDM10, P18409); Mitochondrial distribution and morphology protein 12 (MDM12, Q92328); Cardiolipin synthase (CMP-forming) (CRD1, Q07560); lipase Cldp1 (CENPK1137D_3078, N1P9W4); transacylase Taz1p (CENPK1137D_1833, N1NWI7)

Metabolites
(2E)-Hexadecenoyl-CoA; 1-MLCL(0:0/16:0/16:0/16:0); 1-palmitoylglycerol 3-phosphate; 2-MLCL(16:0/16:0/16:0/0:0); CDP-DG(10:0/15:1(9Z)); CDP-DG(15:1(11Z)/22:0); CL(10:0/15:1(9Z)/15:1(11Z)/22:0); Coenzyme A; Cytidine monophosphate; Cytidine triphosphate; Glycerol 3-phosphate; Glycerone phosphate; Hydrogen Ion; NADP; NADPH; PA(10:0/15:1(9Z)); PG(16:0/16:0); PGP(16:0/16:0); Palmityl-CoA; Phosphate; Pyrophosphate; Water

References
PMID 8196651, PMID 7961476, PMID 15210723, PMID 7476212, PMID 8789261, PMID 9169874, PMID 11544256, PMID 8196765, PMID 24374639, PMID 7608137, PMID 1332308, PMID 8972579, PMID 8203164